De Novo Triacylglycerol Biosynthesis TG(i-24:0/a-17:0/i-21:0) (SMP0042912, PW043816)

Organism: Homo sapiens
Category: Metabolic

Reactions
1. NADH + Dihydroxyacetone phosphate + Hydrogen Ion => NAD + Glycerol 3-phosphate; catalysed by Glycerol-3-phosphate dehydrogenase [NAD(+)], cytoplasmic (GPD1)
2. Isotetracosanoyl-CoA + Glycerol 3-phosphate => Coenzyme A + LPA(i-24:0/0:0); catalysed by Glycerol-3-phosphate acyltransferase 1, mitochondrial (GPAM)
3. Anteisoheptadecanoyl-CoA + LPA(i-24:0/0:0) => Coenzyme A + PA(i-24:0/a-17:0); catalysed by 1-acyl-sn-glycerol-3-phosphate acyltransferase alpha (AGPAT1)
4. Water + PA(i-24:0/a-17:0) => DG(i-24:0/a-17:0/0:0) + Phosphate; catalysed by Phosphatidate phosphatase LPIN1 (LPIN1)
5. Isoheneicosanoyl-CoA + DG(i-24:0/a-17:0/0:0) => Coenzyme A + TG(i-24:0/a-17:0/i-21:0); catalysed by Diacylglycerol O-acyltransferase 1 (DGAT1)

Linked pathways
Glycolysis via Dihydroxyacetone phosphate

Proteins
Glycerol-3-phosphate acyltransferase 1, mitochondrial (GPAM, Q9HCL2); Glycerol-3-phosphate dehydrogenase [NAD(+)], cytoplasmic (GPD1, P21695); 1-acyl-sn-glycerol-3-phosphate acyltransferase alpha (AGPAT1, Q99943); Diacylglycerol O-acyltransferase 1 (DGAT1, O75907); Phosphatidate phosphatase LPIN1 (LPIN1, Q14693)

Metabolites
Anteisoheptadecanoyl-CoA; Coenzyme A; DG(i-24:0/a-17:0/0:0); Dihydroxyacetone phosphate; Glycerol 3-phosphate; Hydrogen Ion; Isoheneicosanoyl-CoA; Isotetracosanoyl-CoA; LPA(i-24:0/0:0); NAD; NADH; PA(i-24:0/a-17:0); Phosphate; TG(i-24:0/a-17:0/i-21:0); Water

Summary
A triglyceride (TG, triacylglycerol, TAG, or triacylglyceride) is an ester derived from glycerol and three fatty acids. Triglycerides are the main constituents of body fat in humans and other animals, as well as vegetable fat. They are also present in the blood to enable the bidirectional transference of adipose fat and blood glucose from the liver, and are a major component of human skin oils. (Wikipedia) De novo biosynthesis of triglycerides is also known as the phosphatidic acid pathway, and it is mainly associated with the liver and adipose tissue. All membrane-localized enzymes are coloured dark green in the image. First, dihydroxyacetone phosphate (or glycerone phosphate) from glycolysis is used by the cytosolic enzyme glycerol-3-phosphate dehydrogenase [NAD(+)] to synthesize sn-glycerol 3-phosphate. Second, the mitochondrial outer membrane enzyme glycerol-3-phosphate acyltransferase esterifies an acyl-group to the sn-1 position of sn-glycerol 3-phosphate to form 1-acyl-sn-glycerol 3-phosphate (lysophosphatidic acid or LPA). The next three steps are localized to the endoplasmic reticulum membrane. The enzyme 1-acyl-sn-glycerol-3-phosphate acyltransferase converts LPA into phosphatidic acid (1,2-diacyl-sn-glycerol 3-phosphate) by esterifying an acyl-group to the sn-2 position of the glycerol backbone. Next, magnesium-dependent phosphatidate phosphatase catalyzes the conversion of phosphatidic acid into diacylglycerol. Last, the enzyme diacylglycerol O-acyltransferase synthesizes triacylglycerol from diacylglycerol and a fatty acyl-CoA.

References
PMID 18238778, PMID 21873652, PMID 16214399, PMID 8944226, PMID 24549054, PMID 7772607, PMID 14702039, PMID 17974005